One subsystem of Generated by homology with MetaCyc database (JunGeng/Microbiota-D3), a genome-scale metabolic model of Anaerobutyricum hallii DSM 3353: 3 reactions and 4 genes.

reaction | equation | compartment | EC | gene rule | PMID
UDP-glucose 6-dehydrogenase;UDP-glucose dehydrogenase | UDP-alpha-D-glucose + 2 NAD+ + H2O → 2 NADH + 3 H+ + UDP-alpha-D-glucuronate | system | 1.1.1.22 | KDJ91_RS01310 [WP_005349530.1] or KDJ91_RS02230 [WP_005351078.1] | -
UDP-N-acetylglucosamine C4-epimerase;UDP-N-acetylgalactosamine 4-epimerase;UDP-N-acetylglucosamine 4-epimerase;UDP-N-acetylglucosamine 4'-epimerase;UDP-N-acetyl-glucosamine 4-epimerase | UDP-N-acetyl-alpha-D-glucosamine ⇌ UDP-N-acetyl-alpha-D-galactosamine | system | 5.1.3.7 | galE [WP_005351025.1] | -
UDP-GalNAc:alpha-D-GalNAc-diphosphoundecaprenol alpha-1,6-N-acetylgalactosaminyltransferase | UDP-N-acetyl-alpha-D-galactosamine + N-acetyl-alpha-D-galactosaminyldiphospho-ditrans,octacis-undecaprenol → N-acetyl-alpha-D-galactosaminyl-(1rarr6)-N-acetyl-alpha-D-galactosaminyl-diphospho-ditrans,octacis-undecaprenol + H+ + UDP | system | - | WP_135960904.1 | -

Subsystem: teichuronic acid biosynthesis (B. subtilis 168)